One subsystem of AGORA2 Klebsiella pneumoniae subsp pneumoniae KPNIH4, a genome-scale metabolic model of Klebsiella pneumoniae subsp pneumoniae KPNIH4, version 2.01: 15 reactions and 22 genes.
Reactions are grouped by the subsystem they have in other AGORA2 strains.

reaction | equation | compartment | EC | gene rule | PMID
5aizc decarboxylase | 5-amino-1-(5-phospho-D-ribosyl)imidazole-4-carboxylate + H+ → 5-amino-1-(5-phospho-D-ribosyl)imidazole + CO2 | cytoplasm | 4.1.1.21 | (KPNIH4_RS24690 and KPNIH4_RS24685) or KPNIH4_RS24685 or KPNIH4_RS24690 | -
5-Hydroxyisourate amidohydrolase | 5-Hydroxyisourate + H2O ⇌ 5-Hydroxy-2-oxo-4-ureido-2,5-dihydro-1H-imidazole-5-carboxylate + H+ | cytoplasm | - | WP_004152268.1 or WP_002898996.1 or KPNIH4_RS13445 | -
Adenosine Deaminase | Adenosine + H2O + H+ → Inosine + Ammonium | cytoplasm | 3.5.4.4 | WP_004151209.1 or KPNIH4_RS15770 | -
Purine-Nucleoside Phosphorylase (Inosine) | Inosine + phosphate ⇌ Hypoxanthine + alpha-D-Ribose 1-phosphate | cytoplasm | 2.4.2.1, 2.4.2.15 | KPNIH4_RS18180 or WP_002887789.1 | -
Purine-Nucleoside Phosphorylase (Deoxyinosine) | Deoxyinosine + phosphate ⇌ 2-Deoxy-D-ribose 1-phosphate + Hypoxanthine | cytoplasm | 2.4.2.1, 2.4.2.4 | KPNIH4_RS18180 or WP_002887789.1 | -
Purine-Nucleoside Phosphorylase (Deoxyadenosine) | 2-deoxyadenosine + phosphate ⇌ 2-Deoxy-D-ribose 1-phosphate + Adenine | cytoplasm | 2.4.2.1 | KPNIH4_RS18180 or WP_002887789.1 | -
Purine-Nucleoside Phosphorylase (Deoxyguanosine) | Deoxyguanosine + phosphate ⇌ 2-Deoxy-D-ribose 1-phosphate + Guanine | cytoplasm | 2.4.2.1, 2.4.2.4 | KPNIH4_RS18180 or WP_002887789.1 | -
Guanine Deaminase | Guanine + H2O + H+ → Ammonium + Xanthine | cytoplasm | 3.5.4.3 | WP_002905525.1 or KPNIH4_RS11635 or KPNIH4_RS15770 or WP_004151209.1 | -
Xanthine phosphoribosyltransferase, reversible | Diphosphate + Xanthosine 5-phosphate ⇌ 5-Phospho-alpha-D-ribose 1-diphosphate + Xanthine | cytoplasm | 2.4.2.22, 2.4.2.8 | KPNIH4_RS10870 or KPNIH4_RS07535 or WP_002889733.1 | -
Purine-Nucleoside Phosphorylase (Guanosine) | Guanosine + phosphate ⇌ Guanine + alpha-D-Ribose 1-phosphate | cytoplasm | 2.4.2.1, 2.4.2.15 | KPNIH4_RS18180 or WP_002887789.1 | -
Purine nucleoside:orthophosphate ribosyltransferase | Nebularine + phosphate ⇌ Purine + alpha-D-Ribose 1-phosphate | cytoplasm | - | WP_002887789.1 | -
adenosine hydrolase | Adenosine + H2O → Adenine + D-ribose | cytoplasm | 3.2.2.8 | KPNIH4_RS15525 or KPNIH4_RS18380 or WP_004151492.1 or KPNIH4_RS04250 | -
allantoinase | Allantoin + H2O → allantoate + H+ | cytoplasm | 3.5.2.5 | WP_002905520.1 | -
Allantoate amidinohydrolase | allantoate + H2O ⇌ (-)-Ureidoglycolate + Urea | cytoplasm | 3.5.3.4 | WP_004151698.1 | -
5-Nucleotidase (IMP) | H2O + IMP → Inosine + phosphate | cytoplasm | 3.1.3.5, 3.1.3.99 | KPNIH4_RS12225 or KPNIH4_RS24605 | -

Genes: KPNIH4_RS24690, KPNIH4_RS24685, WP_004152268.1, WP_002898996.1, KPNIH4_RS13445, WP_004151209.1, KPNIH4_RS15770, KPNIH4_RS15525, KPNIH4_RS18380, WP_004151492.1, KPNIH4_RS04250, WP_004151698.1, WP_002905520.1, WP_002905525.1, KPNIH4_RS11635, KPNIH4_RS12225, KPNIH4_RS24605, WP_002887789.1, KPNIH4_RS18180, KPNIH4_RS10870, KPNIH4_RS07535, WP_002889733.1

Subsystem: Purine catabolism